One subsystem of Path2Models BMID000000141617, a genome-scale metabolic model of Lactobacillus rhamnosus (strain Lc 705): 47 reactions and 15 genes.
The model assigns no subsystems; reactions are grouped by the KEGG pathway of their KEGG reaction, so a group may be only a fragment of its pathway. Arrows are two-way because the pipeline did not curate directions.

1. Hexadecanoyl-[acyl-carrier protein]:malonyl-CoA C-acyltransferase(decarboxylating, oxoacyl- and enoyl-reducing), EC 1.3.1.9, 2.3.1.86
   H(+) + NADH(2-) + trans-Hexadec-2-enoyl-[acp] <=> NAD(+) + palmitoyl-[acyl-carrier protein]  (intracellular)
   Genes: LC705_02114

2. R07762, EC 2.3.1.179, 2.3.1.199, 2.3.1.41
   CO(2) + 3-Oxostearoyl-[acp] + holo-[acyl-carrier protein] <=> carboxyacetyl-[acyl-carrier protein] + palmitoyl-[acyl-carrier protein]  (intracellular)
   Genes: LC705_02111

3. Oleoyl-[acyl-carrier protein] hydrolase, EC 2.3.1.85, 3.1.2.14
   H2O + palmitoyl-[acyl-carrier protein] <=> H(+) + palmitate + holo-[acyl-carrier protein]  (intracellular)
   Genes: LC705_02244

4. R08163, EC 3.1.2.14
   stearate + holo-[acyl-carrier protein] <=> Octadecanoyl-[acyl-carrier protein] + H2O  (intracellular)
   Genes: LC705_02244

5. R07765, EC 1.3.1.93
   H(+) + NADH(2-) + (2E)-Octadecenoyl-[acp] <=> Octadecanoyl-[acyl-carrier protein] + NAD(+)  (intracellular)
   Genes: LC705_02114

6. Tetradecanoyl-[acyl-carrier protein]:malonyl-CoA C-acyltransferase(decarboxylating, oxoacyl- and enoyl-reducing), EC 1.3.1.9, 2.3.1.86
   H(+) + NADH(2-) + trans-Tetradec-2-enoyl-[acp] <=> myristoyl-[acyl-carrier protein] + NAD(+)  (intracellular)
   Genes: LC705_02114

7. R08159, EC 3.1.2.14
   H2O + myristoyl-[acyl-carrier protein] <=> H(+) + myristate + holo-[acyl-carrier protein]  (intracellular)
   Genes: LC705_02244

8. Oleoyl-[acyl-carrier-protein] hydrolase, EC 3.1.2.14
   oleate + holo-[acyl-carrier protein] <=> Oleoyl-[acyl-carrier protein] + H2O  (intracellular)
   Genes: LC705_02244

9. Dodecanoyl-[acyl-carrier-protein] hydrolase, EC 3.1.2.14, 3.1.2.21
   H2O + a dodecanoyl-[acp] <=> H(+) + laurate + holo-[acyl-carrier protein]  (intracellular)
   Genes: LC705_02244

10. acetyl-CoA:[acyl-carrier-protein] S-acetyltransferase, EC 2.3.1.179, 2.3.1.180, 2.3.1.38, 2.3.1.41, 2.3.1.85, 2.3.1.86
   CoA + acetyl-[acyl-carrier protein] <=> acetyl-CoA(4-) + holo-[acyl-carrier protein]  (intracellular)
   Genes: LC705_02116

11. Acyl-[acyl-carrier-protein]:malonyl-[acyl-carrier-protein] C-acyltransferase (decarboxylating), EC 2.3.1.179, 2.3.1.180, 2.3.1.41, 2.3.1.85, 2.3.1.86
   acetyl-[acyl-carrier protein] + carboxyacetyl-[acyl-carrier protein] <=> acetoacetyl-[acyl-carrier protein] + CO(2) + holo-[acyl-carrier protein]  (intracellular)
   Genes: LC705_02116 or LC705_02111

12. Tetradecanoyl-[acyl-carrier protein]:malonyl-[acyl-carrier-protein] C-acyltransferase (decarboxylating), EC 2.3.1.179, 2.3.1.180, 2.3.1.41, 2.3.1.85, 2.3.1.86
   CO(2) + 3-oxopalmitoyl-[acyl-carrier protein] + holo-[acyl-carrier protein] <=> carboxyacetyl-[acyl-carrier protein] + myristoyl-[acyl-carrier protein]  (intracellular)
   Genes: LC705_02111

13. dodecanoyl-[acyl-carrier-protein]:malonyl-[acyl-carrier-protein] C-acyltransferase (decarboxylating), EC 2.3.1.179, 2.3.1.180, 2.3.1.41, 2.3.1.85, 2.3.1.86
   CO(2) + 3-Oxotetradecanoyl-[acp] + holo-[acyl-carrier protein] <=> carboxyacetyl-[acyl-carrier protein] + a dodecanoyl-[acp]  (intracellular)
   Genes: LC705_02111

14. Dodecanoyl-[acyl-carrier protein]:malonyl-CoA C-acyltransferase(decarboxylating, oxoacyl- and enoyl-reducing), EC 1.3.1.9, 2.3.1.86
   H(+) + NADH(2-) + trans-Dodec-2-enoyl-[acp] <=> a dodecanoyl-[acp] + NAD(+)  (intracellular)
   Genes: LC705_02114

15. Dodecanoyl-[acyl-carrier protein]: malonyl-CoA C-acyltransferase(decarboxylating, oxoacyl- and enoyl-reducing and thioester-hydrolysing), EC 1.3.1.10, 2.3.1.85
   H(+) + trans-Dodec-2-enoyl-[acp] + NADPH <=> NADP(+) + a dodecanoyl-[acp]  (intracellular)
   Genes: LC705_02114

16. R07763, EC 1.1.1.100
   H(+) + 3-Oxostearoyl-[acp] + NADPH <=> 3-Hydroxyoctadecanoyl-[acp] + NADP(+)  (intracellular)
   Genes: LC705_00934 or LC705_02053 or LC705_02112

17. R07764, EC 4.2.1.134
   H2O + (2E)-Octadecenoyl-[acp] <=> 3-Hydroxyoctadecanoyl-[acp]  (intracellular)
   Genes: LC705_02109 or LC705_02118

18. (3R)-3-Hydroxypalmitoyl-[acyl-carrier-protein]:NADP+ oxidoreductase, EC 1.1.1.100, 2.3.1.85, 2.3.1.86
   H(+) + 3-oxopalmitoyl-[acyl-carrier protein] + NADPH <=> (3R)-3-Hydroxypalmitoyl-[acyl-carrier protein] + NADP(+)  (intracellular)
   Genes: LC705_00934 or LC705_02053 or LC705_02112

19. (3R)-3-Hydroxypalmitoyl-[acyl-carrier-protein] hydro-lyase, EC 2.3.1.85, 2.3.1.86, 4.2.1.59, 4.2.1.61
   H2O + trans-Hexadec-2-enoyl-[acp] <=> (3R)-3-Hydroxypalmitoyl-[acyl-carrier protein]  (intracellular)
   Genes: LC705_02109 or LC705_02118

20. (3R)-3-Hydroxytetradecanoyl-[acyl-carrier-protein]:NADP+ oxidoreductase, EC 1.1.1.100, 2.3.1.85, 2.3.1.86
   H(+) + 3-Oxotetradecanoyl-[acp] + NADPH <=> (3R)-3-Hydroxytetradecanoyl-[acyl-carrier protein] + NADP(+)  (intracellular)
   Genes: LC705_00934 or LC705_02053 or LC705_02112

21. (3R)-3-Hydroxypalmitoyl-[acyl-carrier-protein] hydro-lyase, EC 2.3.1.85, 2.3.1.86, 4.2.1.59, 4.2.1.61
   H2O + trans-Tetradec-2-enoyl-[acp] <=> (3R)-3-Hydroxytetradecanoyl-[acyl-carrier protein]  (intracellular)
   Genes: LC705_02109 or LC705_02118

22. (3R)-3-Hydroxydodecanoyl-[acyl-carrier-protein]:NADP+ oxidoreductase, EC 1.1.1.100, 2.3.1.85, 2.3.1.86
   H(+) + 3-Oxododecanoyl-[acp] + NADPH <=> (R)-3-Hydroxydodecanoyl-[acp] + NADP(+)  (intracellular)
   Genes: LC705_00934 or LC705_02053 or LC705_02112

23. (3R)-3-Hydroxybutanoyl-[acyl-carrier-protein] hydro-lyase, EC 2.3.1.85, 2.3.1.86, 4.2.1.58, 4.2.1.59, 4.2.1.60, 4.2.1.61
   H2O + trans-Dodec-2-enoyl-[acp] <=> (R)-3-Hydroxydodecanoyl-[acp]  (intracellular)
   Genes: LC705_02109 or LC705_02118

24. (3R)-3-Hydroxydecanoyl-[acyl-carrier-protein]:NADP+ oxidoreductase, EC 1.1.1.100, 2.3.1.85, 2.3.1.86
   H(+) + 3-Oxodecanoyl-[acp] + NADPH <=> (3R)-3-Hydroxydecanoyl-[acyl-carrier protein] + NADP(+)  (intracellular)
   Genes: LC705_00934 or LC705_02053 or LC705_02112

25. (3R)-3-Hydroxybutanoyl-[acyl-carrier-protein] hydro-lyase, EC 2.3.1.85, 2.3.1.86, 4.2.1.58, 4.2.1.59, 4.2.1.60, 4.2.1.61
   H2O + trans-Dec-2-enoyl-[acp] <=> (3R)-3-Hydroxydecanoyl-[acyl-carrier protein]  (intracellular)
   Genes: LC705_02109 or LC705_02118

26. (3R)-3-Hydroxyoctanoyl-[acyl-carrier-protein]:NADP+ oxidoreductase, EC 1.1.1.100, 2.3.1.85, 2.3.1.86
   H(+) + 3-Oxooctanoyl-[acp] + NADPH <=> (3R)-3-Hydroxyoctanoyl-[acyl-carrier protein] + NADP(+)  (intracellular)
   Genes: LC705_00934 or LC705_02053 or LC705_02112

27. (3R)-3-Hydroxybutanoyl-[acyl-carrier-protein] hydro-lyase, EC 2.3.1.85, 2.3.1.86, 4.2.1.58, 4.2.1.59, 4.2.1.61
   H2O + trans-Oct-2-enoyl-[acp] <=> (3R)-3-Hydroxyoctanoyl-[acyl-carrier protein]  (intracellular)
   Genes: LC705_02109 or LC705_02118

28. (3R)-3-Hydroxyhexanoyl-[acyl-carrier-protein]:NADP+ oxidoreductase, EC 1.1.1.100, 2.3.1.85, 2.3.1.86
   H(+) + 3-Oxohexanoyl-[acp] + NADPH <=> (R)-3-Hydroxyhexanoyl-[acp] + NADP(+)  (intracellular)
   Genes: LC705_00934 or LC705_02053 or LC705_02112

29. (3R)-3-Hydroxybutanoyl-[acyl-carrier-protein] hydro-lyase, EC 2.3.1.85, 2.3.1.86, 4.2.1.58, 4.2.1.59
   H2O + trans-Hex-2-enoyl-[acp] <=> (R)-3-Hydroxyhexanoyl-[acp]  (intracellular)
   Genes: LC705_02109 or LC705_02118

30. (3R)-3-Hydroxybutanoyl-[acyl-carrier protein]:NADP+ oxidoreductase, EC 1.1.1.100, 2.3.1.85, 2.3.1.86
   H(+) + acetoacetyl-[acyl-carrier protein] + NADPH <=> NADP(+) + (3R)-3-Hydroxybutanoyl-[acyl-carrier protein]  (intracellular)
   Genes: LC705_00934 or LC705_02053 or LC705_02112

31. (3R)-3-Hydroxybutanoyl-[acyl-carrier-protein] hydro-lyase, EC 4.2.1.58, 4.2.1.59
   H2O + But-2-enoyl-[acyl-carrier protein] <=> (3R)-3-Hydroxybutanoyl-[acyl-carrier protein]  (intracellular)
   Genes: LC705_02109 or LC705_02118

32. Hexadecanoyl-[acyl-carrier protein:malonyl-CoA C-acyltransferase(decarboxylating, oxoacyl- and enoyl-reducing and thioester-hydrolysing), EC 1.3.1.10, 2.3.1.85
   H(+) + trans-Hexadec-2-enoyl-[acp] + NADPH <=> NADP(+) + palmitoyl-[acyl-carrier protein]  (intracellular)
   Genes: LC705_02114

33. Tetradecanoyl-[acyl-carrier protein]:malonyl-CoA C-acyltransferase(decarboxylating, oxoacyl- and enoyl-reducing and thioester-hydrolysing), EC 1.3.1.10, 2.3.1.85
   H(+) + trans-Tetradec-2-enoyl-[acp] + NADPH <=> NADP(+) + myristoyl-[acyl-carrier protein]  (intracellular)
   Genes: LC705_02114

34. Decanoyl-[acyl-carrier protein]:malonyl-CoA C-acyltransferase(decarboxylating, oxoacyl- and enoyl-reducing and thioester-hydrolysing), EC 1.3.1.10, 2.3.1.85
   H(+) + trans-Dec-2-enoyl-[acp] + NADPH <=> decanoyl-[acyl-carrier protein] + NADP(+)  (intracellular)
   Genes: LC705_02114

35. Decanoyl-[acyl-carrier protein]:malonyl-CoA C-acyltransferase(decarboxylating, oxoacyl- and enoyl-reducing), EC 1.3.1.9, 2.3.1.86
   H(+) + NADH(2-) + trans-Dec-2-enoyl-[acp] <=> decanoyl-[acyl-carrier protein] + NAD(+)  (intracellular)
   Genes: LC705_02114

36. Decanoyl-[acyl-carrier protein]:malonyl-[acyl-carrier-protein] C-acyltransferase (decarboxylating), EC 2.3.1.179, 2.3.1.180, 2.3.1.41, 2.3.1.85, 2.3.1.86
   CO(2) + 3-Oxododecanoyl-[acp] + holo-[acyl-carrier protein] <=> decanoyl-[acyl-carrier protein] + carboxyacetyl-[acyl-carrier protein]  (intracellular)
   Genes: LC705_02111

37. Octanoyl-[acyl-carrier protein]:malonyl-[acyl-carrier-protein] C-acyltransferase (decarboxylating), EC 2.3.1.179, 2.3.1.180, 2.3.1.41, 2.3.1.85, 2.3.1.86
   CO(2) + 3-Oxodecanoyl-[acp] + holo-[acyl-carrier protein] <=> carboxyacetyl-[acyl-carrier protein] + octanoyl-[acyl-carrier protein]  (intracellular)
   Genes: LC705_02111

38. hexanoyl-[acyl-carrier protein]:malonyl-[acyl-carrier-protein] C-acyltransferase (decarboxylating), EC 2.3.1.179, 2.3.1.180, 2.3.1.41, 2.3.1.85, 2.3.1.86
   CO(2) + 3-Oxooctanoyl-[acp] + holo-[acyl-carrier protein] <=> carboxyacetyl-[acyl-carrier protein] + Hexanoyl-[acp]  (intracellular)
   Genes: LC705_02111

39. Hexanoyl-[acyl-carrier protein]:malonyl-CoA C-acyltransferase(decarboxylating, oxoacyl- and enoyl-reducing), EC 1.3.1.9, 2.3.1.86
   H(+) + NADH(2-) + trans-Hex-2-enoyl-[acp] <=> Hexanoyl-[acp] + NAD(+)  (intracellular)
   Genes: LC705_02114

40. Hexanoyl-[acyl-carrier protein]:oxoacyl- and enoyl-reducing and thioester-hydrolysing), EC 1.3.1.10, 2.3.1.85
   H(+) + trans-Hex-2-enoyl-[acp] + NADPH <=> Hexanoyl-[acp] + NADP(+)  (intracellular)
   Genes: LC705_02114

41. Octanoyl-[acyl-carrier protein]:malonyl-CoA C-acyltransferase(decarboxylating, oxoacyl- and enoyl-reducing and thioester-hydrolysing), EC 1.3.1.10, 2.3.1.85
   H(+) + trans-Oct-2-enoyl-[acp] + NADPH <=> NADP(+) + octanoyl-[acyl-carrier protein]  (intracellular)
   Genes: LC705_02114

42. Butyryl-[acyl-carrier protein]:malonyl-CoA C-acyltransferase(decarboxylating, oxoacyl- and enoyl-reducing and thioester-hydrolysing), EC 1.3.1.10
   H(+) + But-2-enoyl-[acyl-carrier protein] + NADPH <=> Butyryl-[acp] + NADP(+)  (intracellular)
   Genes: LC705_02114

43. Butyryl-[acyl-carrier protein]:malonyl-CoA C-acyltransferase(decarboxylating, oxoacyl- and enoyl-reducing), EC 1.3.1.9, 2.3.1.86
   H(+) + NADH(2-) + But-2-enoyl-[acyl-carrier protein] <=> Butyryl-[acp] + NAD(+)  (intracellular)
   Genes: LC705_02114

44. butyryl-[acyl-carrier protein]:malonyl-[acyl-carrier-protein] C-acyltransferase (decarboxylating), EC 2.3.1.179, 2.3.1.180, 2.3.1.41, 2.3.1.85, 2.3.1.86
   CO(2) + 3-Oxohexanoyl-[acp] + holo-[acyl-carrier protein] <=> carboxyacetyl-[acyl-carrier protein] + Butyryl-[acp]  (intracellular)
   Genes: LC705_02111

45. Malonyl-CoA:[acyl-carrier-protein] S-malonyltransferase, EC 2.3.1.0, 2.3.1.39, 2.3.1.85, 2.3.1.86
   CoA + carboxyacetyl-[acyl-carrier protein] <=> malonyl-CoA(5-) + holo-[acyl-carrier protein]  (intracellular)
   Genes: LC705_02113

46. Acetyl-CoA:carbon-dioxide ligase (ADP-forming), EC 6.4.1.2
   H(+) + malonyl-CoA(5-) + ADP + phosphate <=> acetyl-CoA(4-) + ATP + bicarbonate  (intracellular)
   Genes: LC705_02104 or LC705_02105 or LC705_02107 or LC705_02108 or LC705_02110

47. Octanoyl-[acyl-carrier protein]:malonyl-CoA C-acyltransferase(decarboxylating, oxoacyl- and enoyl-reducing), EC 1.3.1.9, 2.3.1.86
   H(+) + NADH(2-) + trans-Oct-2-enoyl-[acp] <=> NAD(+) + octanoyl-[acyl-carrier protein]  (intracellular)
   Genes: LC705_02114

Genes: LC705_02114, LC705_02109, LC705_02118, LC705_02111, LC705_00934, LC705_02053, LC705_02112, LC705_02244, LC705_02116, LC705_02113, LC705_02104, LC705_02105, LC705_02107, LC705_02108, LC705_02110

Subsystem: Fatty acid biosynthesis